# Metabolic pathways - Deinococcus actinosclerus (part 2 of 6)
KEGG pathway dab01100
Organism: Deinococcus actinosclerus (Prokaryotes > Bacteria > Deinococcota > Deinococcus)
The steps and any description are KEGG's general ones. This genome's genes are matched to them by orthology.

Citrate cycle, second carbon oxidation, 2-oxoglutarate => oxaloacetate (module M00011, complete in this genome):
5. Succinate <=> Fumarate. Quinone + Succinate <=> Hydroquinone + Fumarate (R02164, EC 1.3.5.1). Catalysed by succinate dehydrogenase flavoprotein subunit: AUC44_05800; succinate dehydrogenase iron-sulfur subunit: AUC44_05795; succinate dehydrogenase cytochrome b subunit: AUC44_05810; succinate dehydrogenase membrane anchor subunit: AUC44_05805.
6. Fumarate <=> (S)-Malate. (S)-Malate <=> Fumarate + H2O (R01082, EC 4.2.1.2). Catalysed by fumarate hydratase, class II: fumC (AUC44_15955).
7. (S)-Malate <=> Oxaloacetate. (S)-Malate + NAD+ <=> Oxaloacetate + NADH + H+ (R00342, EC 1.1.1.37). Catalysed by malate dehydrogenase: AUC44_03110.

Coenzyme A biosynthesis, pantothenate => CoA (module M00120, complete in this genome):
1. Pantothenate <=> D-4'-Phosphopantothenate. ATP + Pantothenate <=> ADP + D-4'-Phosphopantothenate (R03018, EC 2.7.1.33). Catalysed by type III pantothenate kinase: AUC44_03360.
2. D-4'-Phosphopantothenate <=> (R)-4'-Phosphopantothenoyl-L-cysteine. CTP + D-4'-Phosphopantothenate + L-Cysteine <=> CMP + Diphosphate + (R)-4'-Phosphopantothenoyl-L-cysteine (R04231, EC 6.3.2.5). Catalysed by phosphopantothenoylcysteine decarboxylase / phosphopantothenate---cysteine ligase: AUC44_15400.
3. (R)-4'-Phosphopantothenoyl-L-cysteine <=> Pantetheine 4'-phosphate. (R)-4'-Phosphopantothenoyl-L-cysteine <=> Pantetheine 4'-phosphate + CO2 (R03269, EC 4.1.1.36). Catalysed by phosphopantothenoylcysteine decarboxylase / phosphopantothenate---cysteine ligase: AUC44_15400.
4. Pantetheine 4'-phosphate <=> Dephospho-CoA. ATP + Pantetheine 4'-phosphate <=> Diphosphate + Dephospho-CoA (R03035, EC 2.7.7.3). Catalysed by pantetheine-phosphate adenylyltransferase: AUC44_15375.
5. Dephospho-CoA <=> CoA. ATP + Dephospho-CoA <=> ADP + CoA (R00130, EC 2.7.1.24). Catalysed by dephospho-CoA kinase: AUC44_11530.

Molybdenum cofactor biosynthesis, GTP => molybdenum cofactor (module M00880, complete in this genome):
1. GTP <=> (8S)-3',8-Cyclo-7,8-dihydroguanosine 5'-triphosphate. GTP + S-Adenosyl-L-methionine + Reduced acceptor <=> (8S)-3',8-Cyclo-7,8-dihydroguanosine 5'-triphosphate + 5'-Deoxyadenosine + L-Methionine + Acceptor (R09394, EC 4.1.99.22). Catalysed by GTP 3',8-cyclase: AUC44_13280.
2. (8S)-3',8-Cyclo-7,8-dihydroguanosine 5'-triphosphate <=> Precursor Z. (8S)-3',8-Cyclo-7,8-dihydroguanosine 5'-triphosphate + H2O <=> Precursor Z + Diphosphate (R11372, EC 4.6.1.17). Catalysed by cyclic pyranopterin monophosphate synthase: AUC44_15030.
3. Precursor Z <=> Molybdopterin. Precursor Z + 2 Thiocarboxy-[sulfur-carrier protein] <=> Molybdopterin + 2 Sulfur-carrier protein (R09395, EC 2.8.1.12). Catalysed by MoaE-MoaD fusion protein: AUC44_01915.
4. Molybdopterin <=> Adenylated molybdopterin. ATP + Molybdopterin <=> Diphosphate + Adenylated molybdopterin (R09726, EC 2.7.7.75). Catalysed by molybdopterin adenylyltransferase: AUC44_09415.
5. Adenylated molybdopterin <=> Molybdoenzyme molybdenum cofactor. Adenylated molybdopterin + Molybdate <=> Molybdoenzyme molybdenum cofactor + AMP + H2O (R09735, EC 2.10.1.1). Catalysed by molybdopterin molybdotransferase: AUC44_11295.

Adenine ribonucleotide biosynthesis, IMP => ADP,ATP (module M00049, complete in this genome):
1. IMP <=> N6-(1,2-Dicarboxyethyl)-AMP. GTP + IMP + L-Aspartate <=> GDP + Orthophosphate + N6-(1,2-Dicarboxyethyl)-AMP (R01135, EC 6.3.4.4). Catalysed by adenylosuccinate synthase: AUC44_12200.
2. N6-(1,2-Dicarboxyethyl)-AMP <=> AMP. N6-(1,2-Dicarboxyethyl)-AMP <=> Fumarate + AMP (R01083, EC 4.3.2.2). Catalysed by adenylosuccinate lyase: AUC44_06875.
3. AMP <=> ADP. ATP + AMP <=> 2 ADP (R00127, EC 2.7.4.3). Catalysed by adenylate kinase: AUC44_12990.
4. ADP <=> ATP. ATP + NDP <=> ADP + Nucleoside triphosphate (R00331, EC 2.7.4.6). Catalysed by nucleoside-diphosphate kinase: AUC44_12875.

Assimilatory sulfate reduction, sulfate => H2S (module M00176, complete in this genome):
1. Sulfate <=> Adenylyl sulfate. ATP + Sulfate <=> Diphosphate + Adenylyl sulfate (R00529, EC 2.7.7.4). Catalysed by sulfate adenylyltransferase: sat (AUC44_06560).
2. Adenylyl sulfate <=> 3'-Phosphoadenylyl sulfate. ATP + Adenylyl sulfate <=> ADP + 3'-Phosphoadenylyl sulfate (R00509, EC 2.7.1.25). Catalysed by adenylylsulfate kinase: AUC44_06570.
3. 3'-Phosphoadenylyl sulfate <=> Sulfite. Thioredoxin + 3'-Phosphoadenylyl sulfate <=> Thioredoxin disulfide + Sulfite + Adenosine 3',5'-bisphosphate (R02021, EC 1.8.4.8). Catalysed by phosphoadenosine phosphosulfate reductase: AUC44_06565.
4. Sulfite <=> Hydrogen sulfide. Hydrogen sulfide + 6 Oxidized ferredoxin + 3 H2O <=> Sulfite + 6 Reduced ferredoxin + 6 H+ (R00859, EC 1.8.7.1). Catalysed by sulfite reductase (ferredoxin): AUC44_06575.

Glycine cleavage system (module M00621, complete in this genome):
1. Glycine + Lipoylprotein <=> [Protein]-S8-aminomethyldihydrolipoyllysine + CO2 (R03425, EC 1.4.4.2). Catalysed by glycine cleavage system P protein (glycine dehydrogenase): AUC44_12070.
2. [Protein]-S8-aminomethyldihydrolipoyllysine + Tetrahydrofolate <=> Dihydrolipoylprotein + 5,10-Methylenetetrahydrofolate + Ammonia (R04125, EC 2.1.2.10). Catalysed by glycine cleavage system T protein (aminomethyltransferase): AUC44_12060.
3. Dihydrolipoylprotein <=> Lipoylprotein. Dihydrolipoylprotein + NAD+ <=> Lipoylprotein + NADH + H+ (R03815, EC 1.8.1.4). Catalysed by dihydrolipoyl dehydrogenase: AUC44_14960, AUC44_15135.
4. From the substrate of step 2: Glycine + Tetrahydrofolate <=> Ammonia + 5,10-Methylenetetrahydrofolate. Glycine + Tetrahydrofolate + NAD+ <=> 5,10-Methylenetetrahydrofolate + Ammonia + CO2 + NADH + H+ (R01221, EC 1.4.1.27). Catalysed by glycine cleavage system P protein (glycine dehydrogenase): AUC44_12070; dihydrolipoyl dehydrogenase: AUC44_14960, AUC44_15135; glycine cleavage system T protein (aminomethyltransferase): AUC44_12060; glycine cleavage system H protein: AUC44_12065.

Galactose degradation, Leloir pathway, galactose => alpha-D-glucose-1P (module M00632, complete in this genome):
1. D-Galactose <=> alpha-D-Galactose (R10619, EC 5.1.3.3). Catalysed by aldose 1-epimerase: AUC44_01355, AUC44_02055.
2. alpha-D-Galactose <=> alpha-D-Galactose 1-phosphate. ATP + alpha-D-Galactose <=> ADP + alpha-D-Galactose 1-phosphate (R01092, EC 2.7.1.6). Catalysed by galactokinase: AUC44_08750.
3. alpha-D-Galactose 1-phosphate + UDP-glucose <=> UDP-alpha-D-galactose + D-Glucose 1-phosphate. UDP-glucose + alpha-D-Galactose 1-phosphate <=> D-Glucose 1-phosphate + UDP-alpha-D-galactose (R00955, EC 2.7.7.12). Catalysed by UDPglucose--hexose-1-phosphate uridylyltransferase: AUC44_08745.
4. UDP-alpha-D-galactose <=> UDP-glucose. UDP-glucose <=> UDP-alpha-D-galactose (R00291, EC 5.1.3.2). Catalysed by UDP-glucose 4-epimerase: AUC44_00435.

Fatty acid biosynthesis, initiation (module M00082, complete in this genome):
1. Acetyl-CoA <=> Malonyl-CoA. ATP + Acetyl-CoA + HCO3- <=> ADP + Orthophosphate + Malonyl-CoA (R00742, EC 6.4.1.2). Catalysed by acetyl-CoA carboxylase, biotin carboxylase subunit: AUC44_13230; acetyl-CoA carboxylase carboxyl transferase subunit alpha: AUC44_14790; acetyl-CoA carboxylase carboxyl transferase subunit beta: AUC44_14795; acetyl-CoA carboxylase biotin carboxyl carrier protein: AUC44_13225.
2. Malonyl-CoA <=> Malonyl-[acyl-carrier protein]. Malonyl-CoA + Acyl-carrier protein <=> CoA + Malonyl-[acyl-carrier protein] (R01626, EC 2.3.1.39). Catalysed by [acyl-carrier-protein] S-malonyltransferase: AUC44_12390.
3. From the substrate of step 1: Acetyl-CoA <=> Acetyl-[acyl-carrier protein]. Reaction R01624. No gene is listed for this step.
4. Acetyl-[acyl-carrier protein] + Malonyl-[acyl-carrier protein] <=> Acetoacetyl-[acp]. Reaction R04355 (AUC44_12410), as in step 1 of module M00083.
* Alternative to steps 3-4: Acetyl-CoA + Malonyl-[acyl-carrier protein] <=> Acetoacetyl-[acp]. Acetyl-CoA + Malonyl-[acyl-carrier protein] <=> Acetoacetyl-[acp] + CoA + CO2 (R10707, EC 2.3.1.180). Catalysed by 3-oxoacyl-[acyl-carrier-protein] synthase III: AUC44_03705, AUC44_12385.

Lipoic acid biosynthesis, plants and bacteria, octanoyl-ACP => dihydrolipoyl-E2/H (module M00881, complete in this genome):
1. Octanoyl-[acp] <=> [Lipoyl-carrier protein E2]-N6-octanoyl-L-lysine. Octanoyl-[acp] + Lipoyl-carrier protein E2 <=> [Lipoyl-carrier protein E2]-N6-octanoyl-L-lysine + Acyl-carrier protein (R12427, EC 2.3.1.181). Catalysed by lipoyl(octanoyl) transferase: AUC44_04270.
2. [Lipoyl-carrier protein E2]-N6-octanoyl-L-lysine <=> Enzyme N6-(dihydrolipoyl)lysine. [Lipoyl-carrier protein E2]-N6-octanoyl-L-lysine + [Fe-S] cluster scaffold protein carrying a [4Fe-4S]2+ cluster + 2 S-Adenosyl-L-methionine + 2 Reduced [2Fe-2S] ferredoxin + 8 H+ <=> Enzyme N6-(dihydrolipoyl)lysine + [Fe-S] cluster scaffold protein + 2 Hydrogen sulfide + 4 Fe2+ + 2 L-Methionine + 2 5'-Deoxyadenosine + 2 Oxidized [2Fe-2S] ferredoxin (R12423, EC 2.8.1.8). Catalysed by lipoyl synthase: AUC44_04265.
3. From the substrate of step 1: Octanoyl-[acp] <=> [Glycine cleavage system H]-N6-octanoyl-L-lysine. Octanoyl-[acp] + Glycine cleavage system H <=> [Glycine cleavage system H]-N6-octanoyl-L-lysine + Acyl-carrier protein (R12428, EC 2.3.1.181). Catalysed by lipoyl(octanoyl) transferase: AUC44_04270.
4. [Glycine cleavage system H]-N6-octanoyl-L-lysine <=> Dihydrolipoylprotein. [Glycine cleavage system H]-N6-octanoyl-L-lysine + [Fe-S] cluster scaffold protein carrying a [4Fe-4S]2+ cluster + 2 S-Adenosyl-L-methionine + 2 Reduced [2Fe-2S] ferredoxin + 8 H+ <=> Dihydrolipoylprotein + [Fe-S] cluster scaffold protein + 2 Hydrogen sulfide + 4 Fe2+ + 2 L-Methionine + 2 5'-Deoxyadenosine + 2 Oxidized [2Fe-2S] ferredoxin (R12424, EC 2.8.1.8). Catalysed by lipoyl synthase: AUC44_04265.

C10-C20 isoprenoid biosynthesis, bacteria (module M00364, complete in this genome):
1. Dimethylallyl diphosphate + Isopentenyl diphosphate <=> Geranyl diphosphate. Dimethylallyl diphosphate + Isopentenyl diphosphate <=> Diphosphate + Geranyl diphosphate (R01658, EC 2.5.1.1). Catalysed by geranylgeranyl diphosphate synthase, type II: AUC44_09780.
2. Geranyl diphosphate + Isopentenyl diphosphate <=> trans,trans-Farnesyl diphosphate. Geranyl diphosphate + Isopentenyl diphosphate <=> Diphosphate + trans,trans-Farnesyl diphosphate (R02003, EC 2.5.1.10). Catalysed by geranylgeranyl diphosphate synthase, type II: AUC44_09780.
3. trans,trans-Farnesyl diphosphate + Isopentenyl diphosphate <=> Geranylgeranyl diphosphate. trans,trans-Farnesyl diphosphate + Isopentenyl diphosphate <=> Diphosphate + Geranylgeranyl diphosphate (R02061, EC 2.5.1.29). Catalysed by geranylgeranyl diphosphate synthase, type II: AUC44_09780.

Proline biosynthesis, glutamate => proline (module M00015, complete in this genome):
1. L-Glutamate <=> L-Glutamyl 5-phosphate. ATP + L-Glutamate <=> ADP + L-Glutamyl 5-phosphate (R00239, EC 2.7.2.11). Catalysed by glutamate 5-kinase: AUC44_09610.
2. L-Glutamyl 5-phosphate <=> L-Glutamate 5-semialdehyde. L-Glutamate 5-semialdehyde + Orthophosphate + NADP+ <=> L-Glutamyl 5-phosphate + NADPH + H+ (R03313, EC 1.2.1.41). Catalysed by glutamate-5-semialdehyde dehydrogenase: AUC44_04950.
3. L-Glutamate 5-semialdehyde <=> (S)-1-Pyrroline-5-carboxylate. L-Glutamate 5-semialdehyde <=> (S)-1-Pyrroline-5-carboxylate + H2O (R03314). Non-enzymatic.
4. (S)-1-Pyrroline-5-carboxylate <=> L-Proline. L-Proline + NADP+ <=> (S)-1-Pyrroline-5-carboxylate + NADPH + H+ (R01251, EC 1.5.1.2). Catalysed by pyrroline-5-carboxylate reductase: AUC44_06415.

Acylglycerol degradation (module M00098, complete in this genome):
1. Triacylglycerol <=> 1,2-Diacyl-sn-glycerol. Triacylglycerol + H2O <=> 1,2-Diacyl-sn-glycerol + Fatty acid (R02250, EC 3.1.1.3). Catalysed by triacylglycerol lipase: AUC44_04645.
2. 1,2-Diacyl-sn-glycerol <=> 1-Acylglycerol. 1,2-Diacyl-sn-glycerol + H2O <=> 1-Acylglycerol + Fatty acid (R02687, EC 3.1.1.3). Catalysed by triacylglycerol lipase: AUC44_04645.
3. 1-Acylglycerol <=> Glycerol. 1-Acylglycerol + H2O <=> Glycerol + Fatty acid (R01351, EC 3.1.1.23). Catalysed by acylglycerol lipase: AUC44_09205.

Arginine biosynthesis, ornithine => arginine (module M00844, complete in this genome):
1. Carbamoyl phosphate + L-Ornithine <=> L-Citrulline. Carbamoyl phosphate + L-Ornithine <=> Orthophosphate + L-Citrulline (R01398, EC 2.1.3.3). Catalysed by ornithine carbamoyltransferase: AUC44_11475.
2. L-Citrulline + L-Aspartate <=> N-(L-Arginino)succinate. ATP + L-Citrulline + L-Aspartate <=> AMP + Diphosphate + N-(L-Arginino)succinate (R01954, EC 6.3.4.5). Catalysed by argininosuccinate synthase: AUC44_00820.
3. N-(L-Arginino)succinate <=> L-Arginine + Fumarate. N-(L-Arginino)succinate <=> Fumarate + L-Arginine (R01086, EC 4.3.2.1). Catalysed by argininosuccinate lyase: AUC44_00845.

Phosphate acetyltransferase-acetate kinase pathway, acetyl-CoA => acetate (module M00579, complete in this genome):
1. Acetyl-CoA <=> Acetyl phosphate. Acetyl-CoA + Orthophosphate <=> CoA + Acetyl phosphate (R00230, EC 2.3.1.8). Catalysed by phosphate acetyltransferase: AUC44_15210.
2. Acetyl phosphate <=> Acetate. ATP + Acetate <=> ADP + Acetyl phosphate (R00315, EC 2.7.2.1). Catalysed by acetate kinase: AUC44_15205.

Proline degradation, proline => glutamate (module M00970, complete in this genome):
1. L-Proline <=> (S)-1-Pyrroline-5-carboxylate. L-Proline + Quinone <=> (S)-1-Pyrroline-5-carboxylate + Hydroquinone (R01253, EC 1.5.5.2). Catalysed by proline dehydrogenase: AUC44_06635.
2. (S)-1-Pyrroline-5-carboxylate <=> L-Glutamate 5-semialdehyde. L-Glutamate 5-semialdehyde <=> (S)-1-Pyrroline-5-carboxylate + H2O (R03314). Non-enzymatic.
3. L-Glutamate 5-semialdehyde <=> L-Glutamate. L-Glutamate 5-semialdehyde + NADP+ + H2O <=> L-Glutamate + NADPH + H+ (R13148, EC 1.2.1.88). Catalysed by 1-pyrroline-5-carboxylate dehydrogenase: AUC44_06630, AUC44_07395.

beta-Oxidation (module M00087, partly present):
1. Palmitoyl-CoA <=> trans-Hexadec-2-enoyl-CoA. Palmitoyl-CoA + FAD <=> trans-Hexadec-2-enoyl-CoA + FADH2 (R01279, EC 1.3.8.7). Catalysed by acyl-CoA dehydrogenase: AUC44_06855.
2. trans-Hexadec-2-enoyl-CoA <=> (S)-3-Hydroxyhexadecanoyl-CoA. Reaction R04738. No gene is listed for this step.
3. (S)-3-Hydroxyhexadecanoyl-CoA <=> 3-Oxopalmitoyl-CoA. (S)-3-Hydroxyhexadecanoyl-CoA + NAD+ <=> 3-Oxopalmitoyl-CoA + NADH + H+ (R04737, EC 1.1.1.35). Catalysed by 3-hydroxyacyl-CoA dehydrogenase: AUC44_10100, AUC44_11240.
4. 3-Oxopalmitoyl-CoA <=> Tetradecanoyl-CoA + Acetyl-CoA. Tetradecanoyl-CoA + Acetyl-CoA <=> CoA + 3-Oxopalmitoyl-CoA (R03991, EC 2.3.1.16). Catalysed by acetyl-CoA acyltransferase: AUC44_10080, AUC44_11230.
5. Tetradecanoyl-CoA <=> trans-Tetradec-2-enoyl-CoA. Tetradecanoyl-CoA + FAD <=> trans-Tetradec-2-enoyl-CoA + FADH2 (R03990, EC 1.3.8.7). Catalysed by acyl-CoA dehydrogenase: AUC44_06855.
6. trans-Tetradec-2-enoyl-CoA <=> (S)-3-Hydroxytetradecanoyl-CoA. Reaction R04740. No gene is listed for this step.
7. (S)-3-Hydroxytetradecanoyl-CoA <=> 3-Oxotetradecanoyl-CoA. (S)-3-Hydroxytetradecanoyl-CoA + NAD+ <=> 3-Oxotetradecanoyl-CoA + NADH (R04739, EC 1.1.1.35). Catalysed by 3-hydroxyacyl-CoA dehydrogenase: AUC44_10100, AUC44_11240.
8. 3-Oxotetradecanoyl-CoA <=> Lauroyl-CoA + Acetyl-CoA. Lauroyl-CoA + Acetyl-CoA <=> CoA + 3-Oxotetradecanoyl-CoA (R03858, EC 2.3.1.16). Catalysed by acetyl-CoA acyltransferase: AUC44_10080, AUC44_11230.
9. Lauroyl-CoA <=> 2-trans-Dodecenoyl-CoA. Lauroyl-CoA + FAD <=> 2-trans-Dodecenoyl-CoA + FADH2 (R03857, EC 1.3.8.7). Catalysed by acyl-CoA dehydrogenase: AUC44_06855.
10. 2-trans-Dodecenoyl-CoA <=> (S)-3-Hydroxydodecanoyl-CoA. Reaction R04170. No gene is listed for this step.
11. (S)-3-Hydroxydodecanoyl-CoA <=> 3-Oxododecanoyl-CoA. (S)-3-Hydroxydodecanoyl-CoA + NAD+ <=> 3-Oxododecanoyl-CoA + NADH + H+ (R04741, EC 1.1.1.35). Catalysed by 3-hydroxyacyl-CoA dehydrogenase: AUC44_10100, AUC44_11240.
12. 3-Oxododecanoyl-CoA <=> Decanoyl-CoA + Acetyl-CoA. Decanoyl-CoA + Acetyl-CoA <=> CoA + 3-Oxododecanoyl-CoA (R04742, EC 2.3.1.16). Catalysed by acetyl-CoA acyltransferase: AUC44_10080, AUC44_11230.
13. Decanoyl-CoA <=> trans-Dec-2-enoyl-CoA. Decanoyl-CoA + FAD <=> trans-Dec-2-enoyl-CoA + FADH2 (R04754, EC 1.3.8.7). Catalysed by acyl-CoA dehydrogenase: AUC44_06855.
14. trans-Dec-2-enoyl-CoA <=> (S)-Hydroxydecanoyl-CoA. Reaction R04744. No gene is listed for this step.
15. (S)-Hydroxydecanoyl-CoA <=> 3-Oxodecanoyl-CoA. (S)-Hydroxydecanoyl-CoA + NAD+ <=> 3-Oxodecanoyl-CoA + NADH + H+ (R04743, EC 1.1.1.35). Catalysed by 3-hydroxyacyl-CoA dehydrogenase: AUC44_10100, AUC44_11240.
16. 3-Oxodecanoyl-CoA <=> Octanoyl-CoA + Acetyl-CoA. Octanoyl-CoA + Acetyl-CoA <=> CoA + 3-Oxodecanoyl-CoA (R03778, EC 2.3.1.16). Catalysed by acetyl-CoA acyltransferase: AUC44_10080, AUC44_11230.
17. Octanoyl-CoA <=> trans-Oct-2-enoyl-CoA. Octanoyl-CoA + FAD <=> trans-Oct-2-enoyl-CoA + FADH2 (R03777, EC 1.3.8.7). Catalysed by acyl-CoA dehydrogenase: AUC44_06855.
18. trans-Oct-2-enoyl-CoA <=> (S)-3-Hydroxyoctanoyl-CoA. Reaction R04746. No gene is listed for this step.
19. (S)-3-Hydroxyoctanoyl-CoA <=> 3-Oxooctanoyl-CoA. (S)-3-Hydroxyoctanoyl-CoA + NAD+ <=> 3-Oxooctanoyl-CoA + NADH + H+ (R04745, EC 1.1.1.35). Catalysed by 3-hydroxyacyl-CoA dehydrogenase: AUC44_10100, AUC44_11240.
20. 3-Oxooctanoyl-CoA <=> Hexanoyl-CoA + Acetyl-CoA. Hexanoyl-CoA + Acetyl-CoA <=> CoA + 3-Oxooctanoyl-CoA (R04747, EC 2.3.1.16). Catalysed by acetyl-CoA acyltransferase: AUC44_10080, AUC44_11230.
21. Hexanoyl-CoA <=> trans-Hex-2-enoyl-CoA. Hexanoyl-CoA + FAD <=> trans-Hex-2-enoyl-CoA + FADH2 (R04751, EC 1.3.8.7). Catalysed by acyl-CoA dehydrogenase: AUC44_06855.
22. trans-Hex-2-enoyl-CoA <=> (S)-Hydroxyhexanoyl-CoA. Reaction R04749. No gene is listed for this step.
23. (S)-Hydroxyhexanoyl-CoA <=> 3-Oxohexanoyl-CoA. (S)-Hydroxyhexanoyl-CoA + NAD+ <=> 3-Oxohexanoyl-CoA + NADH + H+ (R04748, EC 1.1.1.35). Catalysed by 3-hydroxyacyl-CoA dehydrogenase: AUC44_10100, AUC44_11240.
24. 3-Oxohexanoyl-CoA <=> Butanoyl-CoA + Acetyl-CoA. Acetyl-CoA + Butanoyl-CoA <=> CoA + 3-Oxohexanoyl-CoA (R01177, EC 2.3.1.16, 2.3.1.9). Catalysed by acetyl-CoA C-acetyltransferase: AUC44_04045, AUC44_09365, AUC44_10080; acetyl-CoA acyltransferase: AUC44_10080, AUC44_11230.
25. Butanoyl-CoA <=> Crotonoyl-CoA. Butanoyl-CoA + FAD <=> FADH2 + Crotonoyl-CoA (R01175, EC 1.3.8.7). Catalysed by acyl-CoA dehydrogenase: AUC44_06855.
26. Crotonoyl-CoA <=> (S)-3-Hydroxybutanoyl-CoA. (S)-3-Hydroxybutanoyl-CoA <=> Crotonoyl-CoA + H2O (R03026, EC 4.2.1.150). Catalysed by short-chain-enoyl-CoA hydratase: AUC44_04910.
27. (S)-3-Hydroxybutanoyl-CoA <=> Acetoacetyl-CoA. (S)-3-Hydroxybutanoyl-CoA + NAD+ <=> Acetoacetyl-CoA + NADH + H+ (R01975, EC 1.1.1.35). Catalysed by 3-hydroxyacyl-CoA dehydrogenase: AUC44_10100, AUC44_11240.
28. Acetoacetyl-CoA <=> Acetyl-CoA. 2 Acetyl-CoA <=> CoA + Acetoacetyl-CoA (R00238, EC 2.3.1.16, 2.3.1.9). Catalysed by acetyl-CoA C-acetyltransferase: AUC44_04045, AUC44_09365, AUC44_10080; acetyl-CoA acyltransferase: AUC44_10080, AUC44_11230.

Tetrahydrofolate biosynthesis, GTP => THF (module M00126, partly present):
1. GTP <=> Formamidopyrimidine nucleoside triphosphate. Reaction R00428 (AUC44_12195), as in step 1 of module M00988.
2. Formamidopyrimidine nucleoside triphosphate <=> 2,5-Diaminopyrimidine nucleoside triphosphate. Reaction R05046 (AUC44_12195), as in step 2 of module M00988.
3. 2,5-Diaminopyrimidine nucleoside triphosphate <=> 2,5-Diamino-6-(5'-triphosphoryl-3',4'-trihydroxy-2'-oxopentyl)-amino-4-oxopyrimidine. Reaction R05048 (AUC44_12195), as in step 3 of module M00988.
4. 2,5-Diamino-6-(5'-triphosphoryl-3',4'-trihydroxy-2'-oxopentyl)-amino-4-oxopyrimidine <=> 7,8-Dihydroneopterin 3'-triphosphate. Reaction R04639 (AUC44_12195), as in step 4 of module M00988.
5. 7,8-Dihydroneopterin 3'-triphosphate <=> Dihydroneopterin phosphate. Reaction R04638. No gene is listed for this step.
6. Dihydroneopterin phosphate <=> 7,8-Dihydroneopterin. Reaction R04621. No gene is listed for this step.
7. 7,8-Dihydroneopterin <=> 6-(Hydroxymethyl)-7,8-dihydropterin. 7,8-Dihydroneopterin <=> Glycolaldehyde + 6-(Hydroxymethyl)-7,8-dihydropterin (R03504, EC 4.1.2.25). Catalysed by 7,8-dihydroneopterin aldolase/epimerase/oxygenase: AUC44_02665.
8. 6-(Hydroxymethyl)-7,8-dihydropterin <=> 6-Hydroxymethyl-7,8-dihydropterin diphosphate. ATP + 6-(Hydroxymethyl)-7,8-dihydropterin <=> AMP + 6-Hydroxymethyl-7,8-dihydropterin diphosphate (R03503, EC 2.7.6.3). Catalysed by 2-amino-4-hydroxy-6-hydroxymethyldihydropteridine diphosphokinase: AUC44_02670.
9. From the product of step 7: 6-(Hydroxymethyl)-7,8-dihydropterin <=> Dihydropteroate. 6-(Hydroxymethyl)-7,8-dihydropterin + 4-Aminobenzoate <=> Dihydropteroate + H2O (R03066, EC 2.5.1.15). Catalysed by dihydropteroate synthase: AUC44_02660.
10. From the product of step 8: 6-Hydroxymethyl-7,8-dihydropterin diphosphate <=> Dihydropteroate. 6-Hydroxymethyl-7,8-dihydropterin diphosphate + 4-Aminobenzoate <=> Diphosphate + Dihydropteroate (R03067, EC 2.5.1.15). Catalysed by dihydropteroate synthase: AUC44_02660.
11. Dihydropteroate <=> Dihydrofolate. ATP + Dihydropteroate + L-Glutamate <=> ADP + Orthophosphate + Dihydrofolate (R02237, EC 6.3.2.12, 6.3.2.17). Catalysed by dihydrofolate synthase / folylpolyglutamate synthase: AUC44_15055.
12. Dihydrofolate <=> Tetrahydrofolate. Tetrahydrofolate + NAD+ <=> Dihydrofolate + NADH + H+ (R00936, EC 1.5.1.3). Catalysed by dihydrofolate reductase: AUC44_15925. Alternatively: Tetrahydrofolate + NADP+ <=> Dihydrofolate + NADPH + H+ (R00939, EC 1.5.1.3). Catalysed by dihydrofolate reductase: AUC44_15925.

De novo purine biosynthesis, PRPP + glutamine => IMP (module M00048, partly present):
1. 5-Phospho-alpha-D-ribose 1-diphosphate + L-Glutamine <=> 5-Phosphoribosylamine. 5-Phosphoribosylamine + Diphosphate + L-Glutamate <=> L-Glutamine + 5-Phospho-alpha-D-ribose 1-diphosphate + H2O (R01072, EC 2.4.2.14). Catalysed by amidophosphoribosyltransferase: AUC44_14390.
2. 5-Phosphoribosylamine <=> 5'-Phosphoribosylglycinamide. ATP + 5-Phosphoribosylamine + Glycine <=> ADP + Orthophosphate + 5'-Phosphoribosylglycinamide (R04144, EC 6.3.4.13). Catalysed by phosphoribosylamine---glycine ligase: AUC44_07660.
3. 5'-Phosphoribosylglycinamide <=> 5'-Phosphoribosyl-N-formylglycinamide. 10-Formyltetrahydrofolate + 5'-Phosphoribosylglycinamide <=> Tetrahydrofolate + 5'-Phosphoribosyl-N-formylglycinamide (R04325, EC 2.1.2.2). Catalysed by phosphoribosylglycinamide formyltransferase 1: AUC44_09285.
4. 5'-Phosphoribosyl-N-formylglycinamide <=> 2-(Formamido)-N1-(5'-phosphoribosyl)acetamidine. ATP + 5'-Phosphoribosyl-N-formylglycinamide + L-Glutamine + H2O <=> ADP + Orthophosphate + 2-(Formamido)-N1-(5'-phosphoribosyl)acetamidine + L-Glutamate (R04463, EC 6.3.5.3). Catalysed by phosphoribosylformylglycinamidine synthase subunit PurS: AUC44_14365; phosphoribosylformylglycinamidine synthase subunit PurQ / glutaminase: AUC44_14370; phosphoribosylformylglycinamidine synthase subunit PurL: AUC44_14380.
5. 2-(Formamido)-N1-(5'-phosphoribosyl)acetamidine <=> Aminoimidazole ribotide. ATP + 2-(Formamido)-N1-(5'-phosphoribosyl)acetamidine <=> ADP + Orthophosphate + Aminoimidazole ribotide (R04208, EC 6.3.3.1). Catalysed by phosphoribosylformylglycinamidine cyclo-ligase: AUC44_06680.
6. Aminoimidazole ribotide <=> 5-Carboxyamino-1-(5-phospho-D-ribosyl)imidazole. ATP + Aminoimidazole ribotide + HCO3- <=> ADP + Orthophosphate + 5-Carboxyamino-1-(5-phospho-D-ribosyl)imidazole (R07404, EC 6.3.4.18). Catalysed by 5-(carboxyamino)imidazole ribonucleotide synthase: AUC44_13575.
7. 5-Carboxyamino-1-(5-phospho-D-ribosyl)imidazole <=> 1-(5-Phospho-D-ribosyl)-5-amino-4-imidazolecarboxylate (R07405, EC 5.4.99.18). Catalysed by 5-(carboxyamino)imidazole ribonucleotide mutase: AUC44_13580.
8. 1-(5-Phospho-D-ribosyl)-5-amino-4-imidazolecarboxylate <=> 1-(5'-Phosphoribosyl)-5-amino-4-(N-succinocarboxamide)-imidazole. Reaction R04591. No gene is listed for this step.
9. 1-(5'-Phosphoribosyl)-5-amino-4-(N-succinocarboxamide)-imidazole <=> 1-(5'-Phosphoribosyl)-5-amino-4-imidazolecarboxamide. 1-(5'-Phosphoribosyl)-5-amino-4-(N-succinocarboxamide)-imidazole <=> Fumarate + 1-(5'-Phosphoribosyl)-5-amino-4-imidazolecarboxamide (R04559, EC 4.3.2.2). Catalysed by adenylosuccinate lyase: AUC44_06875.
10. 1-(5'-Phosphoribosyl)-5-amino-4-imidazolecarboxamide <=> 1-(5'-Phosphoribosyl)-5-formamido-4-imidazolecarboxamide. 10-Formyltetrahydrofolate + 1-(5'-Phosphoribosyl)-5-amino-4-imidazolecarboxamide <=> Tetrahydrofolate + 1-(5'-Phosphoribosyl)-5-formamido-4-imidazolecarboxamide (R04560, EC 2.1.2.3). Catalysed by phosphoribosylaminoimidazolecarboxamide formyltransferase / IMP cyclohydrolase: purH (AUC44_04705).
11. 1-(5'-Phosphoribosyl)-5-formamido-4-imidazolecarboxamide <=> IMP. IMP + H2O <=> 1-(5'-Phosphoribosyl)-5-formamido-4-imidazolecarboxamide (R01127, EC 3.5.4.10). Catalysed by phosphoribosylaminoimidazolecarboxamide formyltransferase / IMP cyclohydrolase: purH.

Pentose phosphate pathway (Pentose phosphate cycle) (module M00004, partly present):
1. beta-D-Glucose 6-phosphate <=> D-Glucono-1,5-lactone 6-phosphate. beta-D-Glucose 6-phosphate + NADP+ <=> D-Glucono-1,5-lactone 6-phosphate + NADPH + H+ (R02736, EC 1.1.1.363, 1.1.1.49). Catalysed by glucose-6-phosphate 1-dehydrogenase: AUC44_06165. Alternatively: beta-D-Glucose 6-phosphate + NAD+ <=> D-Glucono-1,5-lactone 6-phosphate + NADH + H+ (R10907, EC 1.1.1.363). Catalysed by glucose-6-phosphate 1-dehydrogenase: AUC44_06165.
2. D-Glucono-1,5-lactone 6-phosphate <=> 6-Phospho-D-gluconate. Reaction R02035. No gene is listed for this step.
3. 6-Phospho-D-gluconate <=> D-Ribulose 5-phosphate. 6-Phospho-D-gluconate + NADP+ <=> D-Ribulose 5-phosphate + CO2 + NADPH + H+ (R01528, EC 1.1.1.44). Catalysed by 6-phosphogluconate dehydrogenase: AUC44_02940, AUC44_06170. Alternatively: 6-Phospho-D-gluconate + NAD+ <=> D-Ribulose 5-phosphate + CO2 + NADH + H+ (R10221, EC 1.1.1.343). Catalysed by 6-phosphogluconate dehydrogenase: AUC44_02940, AUC44_06170.
4. D-Ribulose 5-phosphate <=> D-Xylulose 5-phosphate (R01529, EC 5.1.3.1). Catalysed by ribulose-phosphate 3-epimerase: AUC44_10615.
5. From the product of step 3: D-Ribulose 5-phosphate <=> D-Ribose 5-phosphate. D-Ribose 5-phosphate <=> D-Ribulose 5-phosphate (R01056, EC 5.3.1.6). Catalysed by ribose 5-phosphate isomerase A: AUC44_06260.
6. D-Ribose 5-phosphate + D-Xylulose 5-phosphate <=> Sedoheptulose 7-phosphate + D-Glyceraldehyde 3-phosphate. Sedoheptulose 7-phosphate + D-Glyceraldehyde 3-phosphate <=> D-Ribose 5-phosphate + D-Xylulose 5-phosphate (R01641, EC 2.2.1.1). Catalysed by transketolase: AUC44_15630.
7. Sedoheptulose 7-phosphate + D-Glyceraldehyde 3-phosphate <=> D-Erythrose 4-phosphate + D-Fructose 6-phosphate. Reaction R08575. No gene is listed for this step.
8. D-Erythrose 4-phosphate + D-Xylulose 5-phosphate <=> D-Fructose 6-phosphate + D-Glyceraldehyde 3-phosphate. D-Fructose 6-phosphate + D-Glyceraldehyde 3-phosphate <=> D-Erythrose 4-phosphate + D-Xylulose 5-phosphate (R01067, EC 2.2.1.1). Catalysed by transketolase: AUC44_15630.
9. D-Fructose 6-phosphate <=> alpha-D-Glucose 6-phosphate. Reaction R13199 (pgi), as in step 2 of module M00001.
10. alpha-D-Glucose 6-phosphate <=> beta-D-Glucose 6-phosphate (R02739, EC 5.3.1.9). Catalysed by glucose-6-phosphate isomerase: pgi.

Valine/isoleucine biosynthesis, pyruvate => valine / 2-oxobutanoate => isoleucine (module M00019, partly present):
1. Pyruvate <=> (S)-2-Acetolactate. (S)-2-Acetolactate + CO2 <=> 2 Pyruvate (R00226, EC 2.2.1.6). Catalysed by acetolactate synthase I/II/III large subunit: AUC44_08565; acetolactate synthase I/III small subunit: AUC44_08560.
2. (S)-2-Acetolactate <=> 3-Hydroxy-3-methyl-2-oxobutanoic acid (R05071, EC 1.1.1.86). Catalysed by ketol-acid reductoisomerase: AUC44_08555.
3. 3-Hydroxy-3-methyl-2-oxobutanoic acid => (R)-2,3-Dihydroxy-3-methylbutanoate. (R)-2,3-Dihydroxy-3-methylbutanoate + NADP+ <=> 3-Hydroxy-3-methyl-2-oxobutanoic acid + NADPH + H+ (R04440, EC 1.1.1.86). Catalysed by ketol-acid reductoisomerase: AUC44_08555.
* Alternative to steps 2-3: (S)-2-Acetolactate => (R)-2,3-Dihydroxy-3-methylbutanoate. (R)-2,3-Dihydroxy-3-methylbutanoate + NADP+ <=> (S)-2-Acetolactate + NADPH + H+ (R04439, EC 1.1.1.86). Catalysed by ketol-acid reductoisomerase: AUC44_08555.
4. (R)-2,3-Dihydroxy-3-methylbutanoate <=> 3-Methyl-2-oxobutanoic acid. Reaction R04441. No gene is listed for this step.
5. 3-Methyl-2-oxobutanoic acid <=> L-Valine. L-Valine + 2-Oxoglutarate <=> 3-Methyl-2-oxobutanoic acid + L-Glutamate (R01214, EC 2.6.1.42). Catalysed by branched-chain amino acid aminotransferase: AUC44_11405.
6. New starting compound: 2-Oxobutanoate <=> (S)-2-Aceto-2-hydroxybutanoate. Pyruvate + 2-Oxobutanoate <=> (S)-2-Aceto-2-hydroxybutanoate + CO2 (R08648, EC 2.2.1.6). Catalysed by acetolactate synthase I/II/III large subunit: AUC44_08565; acetolactate synthase I/III small subunit: AUC44_08560.
7. (S)-2-Aceto-2-hydroxybutanoate <=> (R)-3-Hydroxy-3-methyl-2-oxopentanoate (R05069, EC 1.1.1.86). Catalysed by ketol-acid reductoisomerase: AUC44_08555.
8. (R)-3-Hydroxy-3-methyl-2-oxopentanoate => (R)-2,3-Dihydroxy-3-methylpentanoate. (R)-2,3-Dihydroxy-3-methylpentanoate + NADP+ <=> (R)-3-Hydroxy-3-methyl-2-oxopentanoate + NADPH + H+ (R05068, EC 1.1.1.86). Catalysed by ketol-acid reductoisomerase: AUC44_08555.
9. (R)-2,3-Dihydroxy-3-methylpentanoate <=> (S)-3-Methyl-2-oxopentanoic acid. Reaction R05070. No gene is listed for this step.
10. (S)-3-Methyl-2-oxopentanoic acid <=> L-Isoleucine. L-Isoleucine + 2-Oxoglutarate <=> (S)-3-Methyl-2-oxopentanoic acid + L-Glutamate (R02199, EC 2.6.1.42). Catalysed by branched-chain amino acid aminotransferase: AUC44_11405.

Histidine biosynthesis, PRPP => histidine (module M00026, partly present):
1. 5-Phospho-alpha-D-ribose 1-diphosphate <=> 1-(5-Phospho-D-ribosyl)-ATP. 1-(5-Phospho-D-ribosyl)-ATP + Diphosphate <=> ATP + 5-Phospho-alpha-D-ribose 1-diphosphate (R01071, EC 2.4.2.17). Catalysed by ATP phosphoribosyltransferase: AUC44_10770; ATP phosphoribosyltransferase regulatory subunit: AUC44_10765.
2. 1-(5-Phospho-D-ribosyl)-ATP <=> Phosphoribosyl-AMP. 1-(5-Phospho-D-ribosyl)-ATP + H2O <=> Phosphoribosyl-AMP + Diphosphate (R04035, EC 3.6.1.31). Catalysed by phosphoribosyl-AMP cyclohydrolase / phosphoribosyl-ATP pyrophosphohydrolase: AUC44_12015.
3. Phosphoribosyl-AMP <=> 5-(5-Phospho-D-ribosylaminoformimino)-1-(5-phosphoribosyl)-imidazole-4-carboxamide. Phosphoribosyl-AMP + H2O <=> 5-(5-Phospho-D-ribosylaminoformimino)-1-(5-phosphoribosyl)-imidazole-4-carboxamide (R04037, EC 3.5.4.19). Catalysed by phosphoribosyl-AMP cyclohydrolase / phosphoribosyl-ATP pyrophosphohydrolase: AUC44_12015.
4. 5-(5-Phospho-D-ribosylaminoformimino)-1-(5-phosphoribosyl)-imidazole-4-carboxamide <=> N-(5'-Phospho-D-1'-ribulosylformimino)-5-amino-1-(5''-phospho-D-ribosyl)-4-imidazolecarboxamide. Reaction R04640. No gene is listed for this step.
5. N-(5'-Phospho-D-1'-ribulosylformimino)-5-amino-1-(5''-phospho-D-ribosyl)-4-imidazolecarboxamide <=> D-erythro-1-(Imidazol-4-yl)glycerol 3-phosphate. N-(5'-Phospho-D-1'-ribulosylformimino)-5-amino-1-(5''-phospho-D-ribosyl)-4-imidazolecarboxamide + L-Glutamine <=> D-erythro-1-(Imidazol-4-yl)glycerol 3-phosphate + 1-(5'-Phosphoribosyl)-5-amino-4-imidazolecarboxamide + L-Glutamate (R04558, EC 4.3.2.10). Catalysed by imidazole glycerol-phosphate synthase subunit HisF: AUC44_12010; imidazole glycerol-phosphate synthase subunit HisH: AUC44_04820.
6. D-erythro-1-(Imidazol-4-yl)glycerol 3-phosphate <=> 3-(Imidazol-4-yl)-2-oxopropyl phosphate. D-erythro-1-(Imidazol-4-yl)glycerol 3-phosphate <=> 3-(Imidazol-4-yl)-2-oxopropyl phosphate + H2O (R03457, EC 4.2.1.19). Catalysed by imidazoleglycerol-phosphate dehydratase: AUC44_04815.
7. 3-(Imidazol-4-yl)-2-oxopropyl phosphate <=> L-Histidinol phosphate. L-Histidinol phosphate + 2-Oxoglutarate <=> 3-(Imidazol-4-yl)-2-oxopropyl phosphate + L-Glutamate (R03243, EC 2.6.1.9). Catalysed by histidinol-phosphate aminotransferase: AUC44_03505.
8. L-Histidinol phosphate <=> L-Histidinol. L-Histidinol phosphate + H2O <=> L-Histidinol + Orthophosphate (R03013, EC 3.1.3.15). Catalysed by histidinol-phosphatase (PHP family): AUC44_11510.
9. L-Histidinol <=> L-Histidinal. L-Histidinol + NAD+ <=> L-Histidinal + NADH + H+ (R03012, EC 1.1.1.23). Catalysed by histidinol dehydrogenase: AUC44_13555.
10. L-Histidinal <=> L-Histidine. L-Histidinal + H2O + NAD+ <=> L-Histidine + NADH + H+ (R01163, EC 1.1.1.23). Catalysed by histidinol dehydrogenase: AUC44_13555.

Citrate cycle (TCA cycle, Krebs cycle) (module M00009, partly present):
1. Acetyl-CoA + Oxaloacetate <=> Citrate. Citrate + CoA <=> Acetyl-CoA + H2O + Oxaloacetate (R00351, EC 2.3.3.1, 2.3.3.3, 2.3.3.5). Catalysed by citrate synthase: AUC44_00420; 2-methylcitrate synthase: AUC44_03855; citrate (Re)-synthase: AUC44_00415.
2. Citrate <=> Isocitrate. Reaction R01325 then R01900 or R01324. No gene is listed for this step.
3. Isocitrate <=> 2-Oxoglutarate. Isocitrate + NADP+ <=> Oxalosuccinate + NADPH + H+ (R01899, EC 1.1.1.42). Catalysed by isocitrate dehydrogenase: AUC44_05125, AUC44_07480. Then: Oxalosuccinate <=> 2-Oxoglutarate + CO2 (R00268, EC 1.1.1.42). Catalysed by isocitrate dehydrogenase: AUC44_05125, AUC44_07480. Alternatively: Isocitrate + NADP+ <=> 2-Oxoglutarate + CO2 + NADPH + H+ (R00267, EC 1.1.1.42). Catalysed by isocitrate dehydrogenase: AUC44_05125, AUC44_07480.
